m9-EX_T4hcinnm_e:2.02-EX_fer_e:1.4505Context_Model (extrevaro/e-merlin): Tyrosine, Tryptophan, and Phenylalanine Metabolism
Organism: Pseudomonas putida KT2440
11 reactions and 16 genes.
The model file names no subsystems; reactions are grouped by the subsystem or pathway that their identifiers have in BiGG, VMH, KEGG or MetaCyc, so a group may be only a fragment of its pathway.

1. Anthranilate phosphoribosyltransferase (ANPRT), EC 2.4.2.18
   Anthranilate + 5-Phospho-alpha-D-ribose 1-diphosphate -> Diphosphate + N-(5-Phospho-D-ribosyl)anthranilate  (cytosol)
   Genes: PP_0421

2. Indole-3-glycerol-phosphate synthase (IGPS), EC 4.1.1.48
   1-(2-Carboxyphenylamino)-1-deoxy-D-ribulose 5-phosphate + H+ -> C'-(3-Indolyl)-glycerol 3-phosphate + CO2 + H2O  (cytosol)
   Genes: PP_0422

3. Phenylalanine transaminase (PHETA1), EC 2.6.1.1, 2.6.1.5, 2.6.1.57
   2-Oxoglutarate + L-Phenylalanine <-> L-Glutamate + Phenylpyruvate  (cytosol)
   Genes: PP_1972 or PP_3590

4. Tyrosine transaminase (TYRTA), EC 2.6.1.1, 2.6.1.5, 2.6.1.57
   2-Oxoglutarate + L-Tyrosine <-> 3-(4-Hydroxyphenyl)pyruvate + L-Glutamate  (cytosol)
   Genes: PP_1972 or PP_3590

5. Shikimate dehydrogenase (SHK3Dr), EC 1.1.1.25, 1.1.1.282
   3-Dehydroshikimate + H+ + Nicotinamide adenine dinucleotide phosphate - reduced <-> Nicotinamide adenine dinucleotide phosphate + Shikimate  (cytosol)
   Genes: PP_0074 or PP_2406 or PP_3002 or PP_3768

6. Shikimate kinase (SHKK), EC 2.7.1.71
   ATP C10H12N5O13P3 + Shikimate -> ADP C10H12N5O10P2 + H+ + Shikimate 5-phosphate  (cytosol)
   Genes: PP_5079

7. Chorismate synthase (CHORS), EC 4.2.3.5
   5-O-(1-Carboxyvinyl)-3-phosphoshikimate -> Chorismate + Phosphate  (cytosol)
   Genes: PP_1830

8. Chorismate mutase (CHORM), EC 5.4.99.5
   Chorismate -> Prephenate  (cytosol)
   Genes: PP_1769

9. Prephenate dehydrogenase (PPND), EC 1.3.1.12
   Nicotinamide adenine dinucleotide + Prephenate -> 3-(4-Hydroxyphenyl)pyruvate + CO2 + Nicotinamide adenine dinucleotide - reduced  (cytosol)
   Genes: PP_1770

10. 3-deoxy-D-arabino-heptulosonate 7-phosphate synthetase (DDPA), EC 2.5.1.54
   D-Erythrose 4-phosphate + H2O + Phosphoenolpyruvate -> 2-Dehydro-3-deoxy-D-arabino-heptonate 7-phosphate + Phosphate  (cytosol)
   Genes: PP_1866 or PP_2324 or PP_3080

11. 3-dehydroquinate synthase (DHQS), EC 4.2.3.4
   2-Dehydro-3-deoxy-D-arabino-heptonate 7-phosphate -> 3-Dehydroquinate + Phosphate  (cytosol)
   Genes: PP_5078